Metabolic pathways - Pseudoxanthomonas japonensis (part 4 of 8)
KEGG pathway pjp01100
Organism: Pseudoxanthomonas japonensis (Prokaryotes > Bacteria > other Gammaproteobacteria > Pseudoxanthomonas)
The steps and any description are KEGG's general ones. This genome's genes are matched to them by orthology.
Only part of this genome's gene assignments is listed here.

Assimilatory sulfate reduction, sulfate => H2S (module M00176, complete in this genome):
Step 3: 3'-Phosphoadenylyl sulfate <=> Sulfite. Thioredoxin + 3'-Phosphoadenylyl sulfate <=> Thioredoxin disulfide + Sulfite + Adenosine 3',5'-bisphosphate (R02021, EC 1.8.4.8). Catalysed by phosphoadenosine phosphosulfate reductase: LAG73_02030.
Step 4: Sulfite <=> Hydrogen sulfide. Hydrogen sulfide + 3 NADP+ + 3 H2O <=> Sulfite + 3 NADPH + 3 H+ (R00858, EC 1.8.1.2). Catalysed by sulfite reductase (NADPH) flavoprotein alpha-component: LAG73_02040, LAG73_03020; sulfite reductase (NADPH) hemoprotein beta-component: cysI (LAG73_02035).

Glycine cleavage system (module M00621, complete in this genome):
Step 1: Glycine + Lipoylprotein <=> [Protein]-S8-aminomethyldihydrolipoyllysine + CO2 (R03425, EC 1.4.4.2). Catalysed by glycine cleavage system P protein (glycine dehydrogenase): gcvP (LAG73_11490).
Step 2: [Protein]-S8-aminomethyldihydrolipoyllysine + Tetrahydrofolate <=> Dihydrolipoylprotein + 5,10-Methylenetetrahydrofolate + Ammonia (R04125, EC 2.1.2.10). Catalysed by glycine cleavage system T protein (aminomethyltransferase): gcvT (LAG73_02365).
Step 3: Dihydrolipoylprotein <=> Lipoylprotein. Dihydrolipoylprotein + NAD+ <=> Lipoylprotein + NADH + H+ (R03815, EC 1.8.1.4). Catalysed by dihydrolipoyl dehydrogenase: lpdA.
Step 4: From the substrate of step 2: Glycine + Tetrahydrofolate <=> Ammonia + 5,10-Methylenetetrahydrofolate. Glycine + Tetrahydrofolate + NAD+ <=> 5,10-Methylenetetrahydrofolate + Ammonia + CO2 + NADH + H+ (R01221, EC 1.4.1.27). Catalysed by glycine cleavage system P protein (glycine dehydrogenase): gcvP; dihydrolipoyl dehydrogenase: lpdA; glycine cleavage system T protein (aminomethyltransferase): gcvT; glycine cleavage system H protein: gcvH (LAG73_02370).

Leucine biosynthesis, 2-oxoisovalerate => 2-oxoisocaproate (module M00432, complete in this genome):
Step 1: 3-Methyl-2-oxobutanoic acid + Acetyl-CoA <=> alpha-Isopropylmalate. alpha-Isopropylmalate + CoA <=> Acetyl-CoA + 3-Methyl-2-oxobutanoic acid + H2O (R01213, EC 2.3.3.13). Catalysed by 2-isopropylmalate synthase: LAG73_14785.
Step 2: alpha-Isopropylmalate => (2R,3S)-3-Isopropylmalate. alpha-Isopropylmalate <=> 2-Isopropylmaleate + H2O (R03968, EC 4.2.1.33). Catalysed by 3-isopropylmalate/(R)-2-methylmalate dehydratase large subunit: leuC (LAG73_14790); 3-isopropylmalate/(R)-2-methylmalate dehydratase small subunit: leuD (LAG73_14795). Then: (2R,3S)-3-Isopropylmalate <=> 2-Isopropylmaleate + H2O (R04001, EC 4.2.1.33). Catalysed by 3-isopropylmalate/(R)-2-methylmalate dehydratase large subunit: leuC; 3-isopropylmalate/(R)-2-methylmalate dehydratase small subunit: leuD.
Step 3: (2R,3S)-3-Isopropylmalate <=> 4-Methyl-2-oxopentanoate. (2R,3S)-3-Isopropylmalate + NAD+ <=> (2S)-2-Isopropyl-3-oxosuccinate + NADH + H+ (R04426, EC 1.1.1.85). Catalysed by 3-isopropylmalate dehydrogenase: leuB (LAG73_14800). Then: 4-Methyl-2-oxopentanoate + CO2 <=> (2S)-2-Isopropyl-3-oxosuccinate (R01652). Non-enzymatic.

Fatty acid biosynthesis, initiation (module M00082, complete in this genome):
Step 1: Acetyl-CoA <=> Malonyl-CoA. ATP + Acetyl-CoA + HCO3- <=> ADP + Orthophosphate + Malonyl-CoA (R00742, EC 6.4.1.2). Catalysed by acetyl-CoA carboxylase, biotin carboxylase subunit: accC (LAG73_00740); acetyl-CoA carboxylase carboxyl transferase subunit alpha: LAG73_03990; acetyl-CoA carboxylase carboxyl transferase subunit beta: accD (LAG73_05090); acetyl-CoA carboxylase biotin carboxyl carrier protein: accB (LAG73_00750).
Step 2: Malonyl-CoA <=> Malonyl-[acyl-carrier protein]. Malonyl-CoA + Acyl-carrier protein <=> CoA + Malonyl-[acyl-carrier protein] (R01626, EC 2.3.1.39). Catalysed by [acyl-carrier-protein] S-malonyltransferase: fabD (LAG73_10315).
Step 3: From the substrate of step 1: Acetyl-CoA <=> Acetyl-[acyl-carrier protein]. Reaction R01624.
Step 4: Acetyl-[acyl-carrier protein] + Malonyl-[acyl-carrier protein] <=> Acetoacetyl-[acp]. Reaction R04355 (fabB, LAG73_08065, LAG73_08050, fabF), as in step 1 of module M00083.
- Alternative to steps 3-4: Acetyl-CoA + Malonyl-[acyl-carrier protein] <=> Acetoacetyl-[acp]. Acetyl-CoA + Malonyl-[acyl-carrier protein] <=> Acetoacetyl-[acp] + CoA + CO2 (R10707, EC 2.3.1.180). Catalysed by 3-oxoacyl-[acyl-carrier-protein] synthase III: LAG73_10320.

dTDP-L-Rha biosynthesis, Glc-1P => dTDP-L-Rha (module M00793, complete in this genome):
Step 1: D-Glucose 1-phosphate <=> dTDP-glucose. dTTP + D-Glucose 1-phosphate <=> Diphosphate + dTDP-glucose (R02328, EC 2.7.7.24). Catalysed by glucose-1-phosphate thymidylyltransferase: rfbA (LAG73_03225).
Step 2: dTDP-glucose <=> dTDP-4-oxo-6-deoxy-D-glucose. dTDP-glucose <=> dTDP-4-oxo-6-deoxy-D-glucose + H2O (R06513, EC 4.2.1.46). Catalysed by dTDP-glucose 4,6-dehydratase: rfbB (LAG73_03220).
Step 3: dTDP-4-oxo-6-deoxy-D-glucose <=> dTDP-4-dehydro-beta-L-rhamnose (R06514, EC 5.1.3.13). Catalysed by dTDP-4-dehydrorhamnose 3,5-epimerase: rfbC (LAG73_03230).
Step 4: dTDP-4-dehydro-beta-L-rhamnose <=> dTDP-L-rhamnose. dTDP-L-rhamnose + NADP+ <=> dTDP-4-dehydro-beta-L-rhamnose + NADPH + H+ (R02777, EC 1.1.1.133). Catalysed by dTDP-4-dehydrorhamnose reductase: rfbD (LAG73_03235).

Lipoic acid biosynthesis, plants and bacteria, octanoyl-ACP => dihydrolipoyl-E2/H (module M00881, complete in this genome):
Step 1: Octanoyl-[acp] <=> [Lipoyl-carrier protein E2]-N6-octanoyl-L-lysine. Octanoyl-[acp] + Lipoyl-carrier protein E2 <=> [Lipoyl-carrier protein E2]-N6-octanoyl-L-lysine + Acyl-carrier protein (R12427, EC 2.3.1.181). Catalysed by lipoyl(octanoyl) transferase: lipB (LAG73_14900).
Step 2: [Lipoyl-carrier protein E2]-N6-octanoyl-L-lysine <=> Enzyme N6-(dihydrolipoyl)lysine. [Lipoyl-carrier protein E2]-N6-octanoyl-L-lysine + [Fe-S] cluster scaffold protein carrying a [4Fe-4S]2+ cluster + 2 S-Adenosyl-L-methionine + 2 Reduced [2Fe-2S] ferredoxin + 8 H+ <=> Enzyme N6-(dihydrolipoyl)lysine + [Fe-S] cluster scaffold protein + 2 Hydrogen sulfide + 4 Fe2+ + 2 L-Methionine + 2 5'-Deoxyadenosine + 2 Oxidized [2Fe-2S] ferredoxin (R12423, EC 2.8.1.8). Catalysed by lipoyl synthase: lipA (LAG73_00835).
Step 3: From the substrate of step 1: Octanoyl-[acp] <=> [Glycine cleavage system H]-N6-octanoyl-L-lysine. Octanoyl-[acp] + Glycine cleavage system H <=> [Glycine cleavage system H]-N6-octanoyl-L-lysine + Acyl-carrier protein (R12428, EC 2.3.1.181). Catalysed by lipoyl(octanoyl) transferase: lipB.
Step 4: [Glycine cleavage system H]-N6-octanoyl-L-lysine <=> Dihydrolipoylprotein. [Glycine cleavage system H]-N6-octanoyl-L-lysine + [Fe-S] cluster scaffold protein carrying a [4Fe-4S]2+ cluster + 2 S-Adenosyl-L-methionine + 2 Reduced [2Fe-2S] ferredoxin + 8 H+ <=> Dihydrolipoylprotein + [Fe-S] cluster scaffold protein + 2 Hydrogen sulfide + 4 Fe2+ + 2 L-Methionine + 2 5'-Deoxyadenosine + 2 Oxidized [2Fe-2S] ferredoxin (R12424, EC 2.8.1.8). Catalysed by lipoyl synthase: lipA.

UDP-MurNAc biosynthesis, anhMurNAc => UDP-MurNAc (module M00996, complete in this genome):
Step 1: 1,6-Anhydro-N-acetyl-beta-muramate <=> N-Acetylmuramic acid 6-phosphate. ATP + 1,6-Anhydro-N-acetyl-beta-muramate + H2O <=> ADP + N-Acetylmuramic acid 6-phosphate (R12755, EC 2.7.1.170). Catalysed by anhydro-N-acetylmuramic acid kinase: LAG73_16355.
Step 2: N-Acetylmuramic acid 6-phosphate <=> N-Acetylmuramate. N-Acetylmuramic acid 6-phosphate + H2O <=> N-Acetylmuramate + Orthophosphate (R11785, EC 3.1.3.105). Catalysed by N-acetyl-D-muramate 6-phosphate phosphatase: LAG73_09695.
Step 3: N-Acetylmuramate <=> N-Acetylmuramic acid alpha-1-phosphate. N-Acetylmuramate + ATP <=> N-Acetylmuramic acid alpha-1-phosphate + ADP (R11024, EC 2.7.1.221). Catalysed by N-acetylmuramate 1-kinase: LAG73_02985.
Step 4: N-Acetylmuramic acid alpha-1-phosphate <=> UDP-N-acetylmuramate. N-Acetylmuramic acid alpha-1-phosphate + UTP <=> UDP-N-acetylmuramate + Diphosphate (R11025, EC 2.7.7.99). Catalysed by N-acetyl-alpha-D-muramate 1-phosphate uridylyltransferase: LAG73_02980.

Phenylalanine biosynthesis, chorismate => phenylpyruvate => phenylalanine (module M00024, complete in this genome):
Step 1: Chorismate <=> Prephenate (R01715, EC 5.4.99.5). Catalysed by chorismate mutase / prephenate dehydratase: pheA (LAG73_08630).
Step 2: Prephenate <=> Phenylpyruvate. Prephenate <=> Phenylpyruvate + H2O + CO2 (R01373, EC 4.2.1.51). Catalysed by chorismate mutase / prephenate dehydratase: pheA.
Step 3: Phenylpyruvate <=> L-Phenylalanine. L-Phenylalanine + 2-Oxoglutarate <=> Phenylpyruvate + L-Glutamate (R00694, EC 2.6.1.1, 2.6.1.57, 2.6.1.9). Catalysed by aspartate aminotransferase: LAG73_12450; histidinol-phosphate aminotransferase: hisC; aromatic-amino-acid transaminase: LAG73_06100.

Proline biosynthesis, glutamate => proline (module M00015, complete in this genome):
Step 1: L-Glutamate <=> L-Glutamyl 5-phosphate. ATP + L-Glutamate <=> ADP + L-Glutamyl 5-phosphate (R00239, EC 2.7.2.11). Catalysed by glutamate 5-kinase: proB (LAG73_09550).
Step 2: L-Glutamyl 5-phosphate <=> L-Glutamate 5-semialdehyde. L-Glutamate 5-semialdehyde + Orthophosphate + NADP+ <=> L-Glutamyl 5-phosphate + NADPH + H+ (R03313, EC 1.2.1.41). Catalysed by glutamate-5-semialdehyde dehydrogenase: LAG73_09545.
Step 3: L-Glutamate 5-semialdehyde <=> (S)-1-Pyrroline-5-carboxylate. L-Glutamate 5-semialdehyde <=> (S)-1-Pyrroline-5-carboxylate + H2O (R03314). Non-enzymatic.
Step 4: (S)-1-Pyrroline-5-carboxylate <=> L-Proline. L-Proline + NADP+ <=> (S)-1-Pyrroline-5-carboxylate + NADPH + H+ (R01251, EC 1.5.1.2). Catalysed by pyrroline-5-carboxylate reductase: proC (LAG73_02680), proC (LAG73_16020).

UDP-Glc biosynthesis, Glc => UDP-Glc (module M00549, complete in this genome):
Step 1: alpha-D-Glucose <=> alpha-D-Glucose 6-phosphate. Reaction R01786 (glk, LAG73_07950, LAG73_18970), as in step 1 of module M00001.
Step 2: alpha-D-Glucose 6-phosphate <=> D-Glucose 1-phosphate. D-Glucose 1-phosphate <=> alpha-D-Glucose 6-phosphate (R00959, EC 5.4.2.2). Catalysed by phosphomannomutase / phosphoglucomutase: LAG73_14145, LAG73_16385.
Step 3: D-Glucose 1-phosphate <=> UDP-glucose. UTP + D-Glucose 1-phosphate <=> Diphosphate + UDP-glucose (R00289, EC 2.7.7.9). Catalysed by UTP--glucose-1-phosphate uridylyltransferase: galU (LAG73_08335).

Phosphatidylethanolamine (PE) biosynthesis, PA => PS => PE (module M00093, complete in this genome):
Step 1: Phosphatidate <=> CDP-diacylglycerol. CTP + Phosphatidate <=> Diphosphate + CDP-diacylglycerol (R01799, EC 2.7.7.41). Catalysed by phosphatidate cytidylyltransferase: LAG73_02210, LAG73_04045.
Step 2: CDP-diacylglycerol <=> Phosphatidylserine. CDP-diacylglycerol + L-Serine <=> CMP + Phosphatidylserine (R01800, EC 2.7.8.8). Catalysed by CDP-diacylglycerol---serine O-phosphatidyltransferase: LAG73_05290, pssA (LAG73_14035).
Step 3: Phosphatidylserine <=> Phosphatidylethanolamine. Phosphatidylserine <=> Phosphatidylethanolamine + CO2 (R02055, EC 4.1.1.65). Catalysed by phosphatidylserine decarboxylase: asd (LAG73_05020).

GDP-Man biosynthesis, Fru-6P => GDP-Man (module M01000, complete in this genome):
Step 1: D-Fructose 6-phosphate <=> D-Mannose 6-phosphate. D-Mannose 6-phosphate <=> D-Fructose 6-phosphate (R00772, EC 5.3.1.8). Catalysed by mannose-1-phosphate guanylyltransferase / mannose-6-phosphate isomerase: LAG73_14150.
Step 2: D-Mannose 6-phosphate <=> D-Mannose 1-phosphate (R01818, EC 5.4.2.8). Catalysed by phosphomannomutase / phosphoglucomutase: LAG73_14145, LAG73_16385.
Step 3: D-Mannose 1-phosphate <=> GDP-mannose. GTP + D-Mannose 1-phosphate <=> Diphosphate + GDP-mannose (R00885, EC 2.7.7.13). Catalysed by mannose-1-phosphate guanylyltransferase / mannose-6-phosphate isomerase: LAG73_14150.

GDP-6-deoxy-Tal biosynthesis, GDP-Man => GDP-6-deoxy-Tal (module M01019, complete in this genome):
Step 1: GDP-mannose <=> GDP-4-dehydro-6-deoxy-D-mannose. GDP-mannose <=> GDP-4-dehydro-6-deoxy-D-mannose + H2O (R00888, EC 4.2.1.47). Catalysed by GDPmannose 4,6-dehydratase: gmd (LAG73_14175).
Step 2: GDP-4-dehydro-6-deoxy-D-mannose <=> GDP-6-deoxy-D-talose. GDP-6-deoxy-D-talose + NAD+ <=> GDP-4-dehydro-6-deoxy-D-mannose + NADH + H+ (R03396, EC 1.1.1.135). Catalysed by GDP-6-deoxy-D-talose 4-dehydrogenase: LAG73_14170. Alternatively: GDP-6-deoxy-D-talose + NADP+ <=> GDP-4-dehydro-6-deoxy-D-mannose + NADPH + H+ (R03398, EC 1.1.1.135). Catalysed by GDP-6-deoxy-D-talose 4-dehydrogenase: LAG73_14170.

Cysteine biosynthesis, homocysteine + serine => cysteine (module M00338, complete in this genome):
Step 1: L-Serine + L-Homocysteine <=> L-Cystathionine. L-Serine + L-Homocysteine <=> L-Cystathionine + H2O (R01290, EC 4.2.1.22). Catalysed by cystathionine beta-synthase: LAG73_14210.
Step 2: L-Cystathionine <=> L-Cysteine. L-Cystathionine + H2O <=> L-Cysteine + Ammonia + 2-Oxobutanoate (R01001, EC 4.4.1.1). Catalysed by cystathionine gamma-lyase: LAG73_14205.

Glutathione biosynthesis, glutamate => glutathione (module M00118, complete in this genome):
Step 1: L-Glutamate <=> gamma-L-Glutamyl-L-cysteine. ATP + L-Glutamate + L-Cysteine <=> ADP + Orthophosphate + gamma-L-Glutamyl-L-cysteine (R00894, EC 6.3.2.2). Catalysed by glutamate---cysteine ligase: LAG73_19075; glutamate---cysteine ligase / carboxylate-amine ligase: LAG73_11740.
Step 2: gamma-L-Glutamyl-L-cysteine <=> Glutathione. ATP + gamma-L-Glutamyl-L-cysteine + Glycine <=> ADP + Orthophosphate + Glutathione (R00497, EC 6.3.2.3). Catalysed by glutathione synthase: gshB (LAG73_13305).

Proline degradation, proline => glutamate (module M00970, complete in this genome):
Step 1: L-Proline <=> (S)-1-Pyrroline-5-carboxylate. L-Proline + Quinone <=> (S)-1-Pyrroline-5-carboxylate + Hydroquinone (R01253, EC 1.5.5.2). Catalysed by RHH-type transcriptional regulator, proline utilization regulon repressor / proline dehydrogenase / delta 1-pyrroline-5-carboxylate dehydrogenase: putA (LAG73_18815).
Step 2: (S)-1-Pyrroline-5-carboxylate <=> L-Glutamate 5-semialdehyde. L-Glutamate 5-semialdehyde <=> (S)-1-Pyrroline-5-carboxylate + H2O (R03314). Non-enzymatic.
Step 3: L-Glutamate 5-semialdehyde <=> L-Glutamate. L-Glutamate 5-semialdehyde + NADP+ + H2O <=> L-Glutamate + NADPH + H+ (R13148, EC 1.2.1.88). Catalysed by RHH-type transcriptional regulator, proline utilization regulon repressor / proline dehydrogenase / delta 1-pyrroline-5-carboxylate dehydrogenase: putA.

UDP-GlcA/GalA biosynthesis, UDP-Glc => UDP-GlcA => UDP-GalA (module M00999, complete in this genome):
Step 1: UDP-glucose <=> UDP-glucuronate. UDP-glucose + H2O + 2 NAD+ <=> UDP-glucuronate + 2 NADH + 2 H+ (R00286, EC 1.1.1.22). Catalysed by UDPglucose 6-dehydrogenase: LAG73_06280.
Step 2: UDP-glucuronate <=> UDP-D-galacturonate (R01385, EC 5.1.3.6). Catalysed by UDP-glucuronate 4-epimerase: LAG73_04775.

Methionine biosynthesis, aspartate => homoserine => methionine (module M00017, partly present):
Step 1: L-Aspartate <=> 4-Phospho-L-aspartate. Reaction R00480 (thrA, LAG73_03180), as in step 1 of module M00016.
Step 2: 4-Phospho-L-aspartate <=> L-Aspartate 4-semialdehyde. Reaction R02291 (LAG73_05050), as in step 2 of module M00016.
Step 3: L-Aspartate 4-semialdehyde <=> L-Homoserine. Reaction R01773 (LAG73_02565, thrA), as in step 3 of module M00018. Alternatively: Reaction R01775 (LAG73_02565, thrA), as in step 3 of module M00018.
Step 4: L-Homoserine <=> O-Succinyl-L-homoserine. Succinyl-CoA + L-Homoserine <=> CoA + O-Succinyl-L-homoserine (R01777, EC 2.3.1.46). Catalysed by homoserine O-acetyltransferase/O-succinyltransferase: LAG73_02555, LAG73_05345.
Step 5: O-Succinyl-L-homoserine <=> L-Cystathionine. O-Succinyl-L-homoserine + L-Cysteine <=> L-Cystathionine + Succinate (R03260, EC 2.5.1.48). Catalysed by cystathionine gamma-synthase: LAG73_02560.
Step 6: From the product of step 3: L-Homoserine <=> O-Phospho-L-homoserine. Reaction R01771 (LAG73_09825), as in step 4 of module M00018.
Step 7: O-Phospho-L-homoserine <=> L-Cystathionine. Reaction R13363.
Step 8: L-Cystathionine <=> L-Homocysteine. Reaction R01286.
Step 9: L-Homocysteine <=> L-Methionine. 5-Methyltetrahydrofolate + L-Homocysteine <=> Tetrahydrofolate + L-Methionine (R00946, EC 2.1.1.13). Catalysed by 5-methyltetrahydrofolate--homocysteine methyltransferase: metH (LAG73_06310), LAG73_06320. Alternatively: 5-Methyltetrahydropteroyltri-L-glutamate + L-Homocysteine <=> Tetrahydropteroyltri-L-glutamate + L-Methionine (R04405, EC 2.1.1.14). Catalysed by 5-methyltetrahydropteroyltriglutamate--homocysteine methyltransferase: metE (LAG73_17225).

Reductive citrate cycle (Arnon-Buchanan cycle) (module M00173, partly present):
Step 1: Acetyl-CoA <=> Pyruvate. Reaction R01196 or R10866.
Step 2: Pyruvate <=> Phosphoenolpyruvate. ATP + Pyruvate + H2O <=> AMP + Phosphoenolpyruvate + Orthophosphate (R00199, EC 2.7.9.2). Catalysed by pyruvate, water dikinase: ppsA (LAG73_08160).
Step 3: Phosphoenolpyruvate <=> Oxaloacetate. Orthophosphate + Oxaloacetate <=> H2O + Phosphoenolpyruvate + CO2 (R00345, EC 4.1.1.31). Catalysed by phosphoenolpyruvate carboxylase: ppc (LAG73_02195).
Step 4: Oxaloacetate <=> (S)-Malate. Reaction R00342 (LAG73_12445), as in step 10 of module M00009.
Step 5: (S)-Malate <=> Fumarate. Reaction R01082 (LAG73_05470, LAG73_06225), as in step 9 of module M00009.
Step 6: Fumarate <=> Succinate. Reaction R02164 (sdhA, LAG73_05605, sdhC, sdhD), as in step 8 of module M00009.
Step 7: Succinate <=> Succinyl-CoA. Reaction R00405 (sucD, sucC), as in step 7 of module M00009.
Step 8: Succinyl-CoA <=> 2-Oxoglutarate. Reaction R01197.
Step 9: 2-Oxoglutarate <=> Isocitrate. Reaction R00267 (icd), as in step 3 of module M00009.
Step 10: Isocitrate <=> cis-Aconitate. Reaction R01900 (acnA, acnB), as in step 2 of module M00009.
Step 11: cis-Aconitate <=> Citrate. Reaction R01325 (acnA, acnB), as in step 2 of module M00009.
Step 12: Citrate <=> (3S)-Citryl-CoA. Reaction R01322.
Step 13: (3S)-Citryl-CoA <=> Oxaloacetate + Acetyl-CoA. Reaction R00354.

KDO2-lipid A biosynthesis, Raetz pathway, LpxL-LpxM type (module M00060, partly present):
Step 1: UDP-N-acetyl-alpha-D-glucosamine <=> UDP-3-O-(3-hydroxytetradecanoyl)-N-acetylglucosamine. (3R)-3-Hydroxytetradecanoyl-[acyl-carrier protein] + UDP-N-acetyl-alpha-D-glucosamine <=> Acyl-carrier protein + UDP-3-O-(3-hydroxytetradecanoyl)-N-acetylglucosamine (R04567, EC 2.3.1.129). Catalysed by UDP-N-acetylglucosamine acyltransferase: lpxA (LAG73_04015).
Step 2: UDP-3-O-(3-hydroxytetradecanoyl)-N-acetylglucosamine <=> UDP-3-O-(3-hydroxytetradecanoyl)-D-glucosamine. UDP-3-O-(3-hydroxytetradecanoyl)-N-acetylglucosamine + H2O <=> UDP-3-O-(3-hydroxytetradecanoyl)-D-glucosamine + Acetate (R04587, EC 3.5.1.108). Catalysed by UDP-3-O-[3-hydroxymyristoyl] N-acetylglucosamine deacetylase: lpxC (LAG73_13710).
Step 3: UDP-3-O-(3-hydroxytetradecanoyl)-D-glucosamine <=> UDP-2,3-bis(3-hydroxytetradecanoyl)glucosamine. UDP-3-O-(3-hydroxytetradecanoyl)-D-glucosamine + (3R)-3-Hydroxytetradecanoyl-[acyl-carrier protein] <=> UDP-2,3-bis(3-hydroxytetradecanoyl)glucosamine + Acyl-carrier protein (R04550, EC 2.3.1.191). Catalysed by UDP-3-O-[3-hydroxymyristoyl] glucosamine N-acyltransferase: lpxD (LAG73_04025).
Step 4: UDP-2,3-bis(3-hydroxytetradecanoyl)glucosamine <=> Lipid X. UDP-2,3-bis(3-hydroxytetradecanoyl)glucosamine + H2O <=> UMP + Lipid X (R04549, EC 3.6.1.54). Catalysed by UDP-2,3-diacylglucosamine hydrolase: lpxH (LAG73_12240).
Step 5: UDP-2,3-bis(3-hydroxytetradecanoyl)glucosamine + Lipid X <=> Lipid A disaccharide. Reaction R04606.
Step 6: Lipid A disaccharide <=> 2,3,2'3'-Tetrakis(3-hydroxytetradecanoyl)-D-glucosaminyl-1,6-beta-D-glucosamine 1,4'-bisphosphate. ATP + Lipid A disaccharide <=> ADP + 2,3,2'3'-Tetrakis(3-hydroxytetradecanoyl)-D-glucosaminyl-1,6-beta-D-glucosamine 1,4'-bisphosphate (R04657, EC 2.7.1.130). Catalysed by tetraacyldisaccharide 4'-kinase: lpxK (LAG73_05665).
Step 7: 2,3,2'3'-Tetrakis(3-hydroxytetradecanoyl)-D-glucosaminyl-1,6-beta-D-glucosamine 1,4'-bisphosphate <=> 3-Deoxy-D-manno-octulosonyl-lipid IV(A). 2,3,2'3'-Tetrakis(3-hydroxytetradecanoyl)-D-glucosaminyl-1,6-beta-D-glucosamine 1,4'-bisphosphate + CMP-3-deoxy-D-manno-octulosonate <=> 3-Deoxy-D-manno-octulosonyl-lipid IV(A) + CMP (R04658, EC 2.4.99.12). Catalysed by 3-deoxy-D-manno-octulosonic-acid transferase: waaA (LAG73_14850).
Step 8: 3-Deoxy-D-manno-octulosonyl-lipid IV(A) <=> KDO2-lipid IVA. 3-Deoxy-D-manno-octulosonyl-lipid IV(A) + CMP-3-deoxy-D-manno-octulosonate <=> KDO2-lipid IVA + CMP (R05074, EC 2.4.99.13). Catalysed by 3-deoxy-D-manno-octulosonic-acid transferase: waaA.
Step 9: KDO2-lipid IVA <=> Lauroyl-KDO2-lipid IV(A). Dodecanoyl-[acyl-carrier protein] + KDO2-lipid IVA <=> Lauroyl-KDO2-lipid IV(A) + Acyl-carrier protein (R05146, EC 2.3.1.241). Catalysed by Kdo2-lipid IVA lauroyltransferase/acyltransferase: LAG73_14855, LAG73_16045.
Step 10: Lauroyl-KDO2-lipid IV(A) <=> KDO2-lipid A. Reaction R05075.

C5 isoprenoid biosynthesis, non-mevalonate pathway (module M00096, partly present):
Step 1: D-Glyceraldehyde 3-phosphate + Pyruvate <=> 1-Deoxy-D-xylulose 5-phosphate. Pyruvate + D-Glyceraldehyde 3-phosphate <=> 1-Deoxy-D-xylulose 5-phosphate + CO2 (R05636, EC 2.2.1.7). Catalysed by 1-deoxy-D-xylulose-5-phosphate synthase: dxs (LAG73_03550).
Step 2: 1-Deoxy-D-xylulose 5-phosphate <=> 2-C-Methyl-D-erythritol 4-phosphate. 2-C-Methyl-D-erythritol 4-phosphate + NADP+ <=> 1-Deoxy-D-xylulose 5-phosphate + NADPH + H+ (R05688, EC 1.1.1.267). Catalysed by 1-deoxy-D-xylulose-5-phosphate reductoisomerase: LAG73_04040.
Step 3: 2-C-Methyl-D-erythritol 4-phosphate <=> 4-(Cytidine 5'-diphospho)-2-C-methyl-D-erythritol. 2-C-Methyl-D-erythritol 4-phosphate + CTP <=> 4-(Cytidine 5'-diphospho)-2-C-methyl-D-erythritol + Diphosphate (R05633, EC 2.7.7.60). Catalysed by 2-C-methyl-D-erythritol 4-phosphate cytidylyltransferase: ispD (LAG73_11690).
Step 4: 4-(Cytidine 5'-diphospho)-2-C-methyl-D-erythritol <=> 2-Phospho-4-(cytidine 5'-diphospho)-2-C-methyl-D-erythritol. 4-(Cytidine 5'-diphospho)-2-C-methyl-D-erythritol + ATP <=> 2-Phospho-4-(cytidine 5'-diphospho)-2-C-methyl-D-erythritol + ADP (R05634, EC 2.7.1.148). Catalysed by 4-diphosphocytidyl-2-C-methyl-D-erythritol kinase: ispE (LAG73_12735).
Step 5: 2-Phospho-4-(cytidine 5'-diphospho)-2-C-methyl-D-erythritol <=> 2-C-Methyl-D-erythritol 2,4-cyclodiphosphate. 2-Phospho-4-(cytidine 5'-diphospho)-2-C-methyl-D-erythritol <=> 2-C-Methyl-D-erythritol 2,4-cyclodiphosphate + CMP (R05637, EC 4.6.1.12). Catalysed by 2-C-methyl-D-erythritol 2,4-cyclodiphosphate synthase: ispF (LAG73_11685).
Step 6: 2-C-Methyl-D-erythritol 2,4-cyclodiphosphate <=> 1-Hydroxy-2-methyl-2-butenyl 4-diphosphate. 2-C-Methyl-D-erythritol 2,4-cyclodiphosphate + 2 Reduced ferredoxin <=> 1-Hydroxy-2-methyl-2-butenyl 4-diphosphate + H2O + 2 Oxidized ferredoxin (R08689, EC 1.17.7.1). Catalysed by (E)-4-hydroxy-3-methylbut-2-enyl-diphosphate synthase: ispG (LAG73_09900). Alternatively: 1-Hydroxy-2-methyl-2-butenyl 4-diphosphate + H2O + Oxidized flavodoxin <=> 2-C-Methyl-D-erythritol 2,4-cyclodiphosphate + Reduced flavodoxin (R10859, EC 1.17.7.3). Catalysed by (E)-4-hydroxy-3-methylbut-2-enyl-diphosphate synthase: ispG.
Step 7: 1-Hydroxy-2-methyl-2-butenyl 4-diphosphate <=> Isopentenyl diphosphate. 1-Hydroxy-2-methyl-2-butenyl 4-diphosphate + 2 Reduced ferredoxin + 2 H+ <=> Isopentenyl diphosphate + 2 Oxidized ferredoxin + H2O (R05884, EC 1.17.7.4). Catalysed by 4-hydroxy-3-methylbut-2-en-1-yl diphosphate reductase: ispH (LAG73_04335).
Step 8: Isopentenyl diphosphate <=> Dimethylallyl diphosphate. Reaction R01123.

Pimeloyl-ACP biosynthesis, BioC-BioH pathway, malonyl-ACP => pimeloyl-ACP (module M00572, partly present):
Step 1: Malonyl-[acyl-carrier protein] <=> Malonyl-[acp] methyl ester. S-Adenosyl-L-methionine + Malonyl-[acyl-carrier protein] <=> S-Adenosyl-L-homocysteine + Malonyl-[acp] methyl ester (R09543, EC 2.1.1.197). Catalysed by malonyl-CoA O-methyltransferase: bioC (LAG73_18335).
Step 2: Malonyl-[acp] methyl ester <=> 3-Ketoglutaryl-[acp] methyl ester. Malonyl-[acp] methyl ester + Malonyl-[acyl-carrier protein] <=> 3-Ketoglutaryl-[acp] methyl ester + CO2 + Acyl-carrier protein (R10115, EC 2.3.1.179, 2.3.1.41). Catalysed by 3-oxoacyl-[acyl-carrier-protein] synthase I: fabB, LAG73_08065; 3-oxoacyl-[acyl-carrier-protein] synthase II: LAG73_08050, fabF.
Step 3: 3-Ketoglutaryl-[acp] methyl ester <=> 3-Hydroxyglutaryl-[acp] methyl ester. 3-Ketoglutaryl-[acp] methyl ester + NADPH + H+ <=> 3-Hydroxyglutaryl-[acp] methyl ester + NADP+ (R10116, EC 1.1.1.100). Catalysed by 3-oxoacyl-[acyl-carrier protein] reductase: LAG73_06445, LAG73_08055, fabG, LAG73_11105, LAG73_17960.
Step 4: 3-Hydroxyglutaryl-[acp] methyl ester <=> Enoylglutaryl-[acp] methyl ester. 3-Hydroxyglutaryl-[acp] methyl ester <=> Enoylglutaryl-[acp] methyl ester + H2O (R10117, EC 4.2.1.59). Catalysed by 3-hydroxyacyl-[acyl-carrier-protein] dehydratase: fabZ.
Step 5: Enoylglutaryl-[acp] methyl ester <=> Glutaryl-[acp] methyl ester. Reaction R10118.
Step 6: Glutaryl-[acp] methyl ester <=> 3-Ketopimeloyl-[acp] methyl ester. Glutaryl-[acp] methyl ester + Malonyl-[acyl-carrier protein] <=> 3-Ketopimeloyl-[acp] methyl ester + CO2 + Acyl-carrier protein (R10119, EC 2.3.1.179, 2.3.1.41). Catalysed by 3-oxoacyl-[acyl-carrier-protein] synthase I: fabB, LAG73_08065; 3-oxoacyl-[acyl-carrier-protein] synthase II: LAG73_08050, fabF.
Step 7: 3-Ketopimeloyl-[acp] methyl ester <=> 3-Hydroxypimeloyl-[acp] methyl ester. 3-Ketopimeloyl-[acp] methyl ester + NADPH + H+ <=> 3-Hydroxypimeloyl-[acp] methyl ester + NADP+ (R10120, EC 1.1.1.100). Catalysed by 3-oxoacyl-[acyl-carrier protein] reductase: LAG73_06445, LAG73_08055, fabG, LAG73_11105, LAG73_17960.
Step 8: 3-Hydroxypimeloyl-[acp] methyl ester <=> Enoylpimeloyl-[acp] methyl ester. 3-Hydroxypimeloyl-[acp] methyl ester <=> Enoylpimeloyl-[acp] methyl ester + H2O (R10121, EC 4.2.1.59). Catalysed by 3-hydroxyacyl-[acyl-carrier-protein] dehydratase: fabZ.
Step 9: Enoylpimeloyl-[acp] methyl ester <=> Pimeloyl-[acyl-carrier protein] methyl ester. Reaction R10122.
Step 10: Pimeloyl-[acyl-carrier protein] methyl ester <=> Pimeloyl-[acyl-carrier protein]. Pimeloyl-[acyl-carrier protein] methyl ester + H2O <=> Pimeloyl-[acyl-carrier protein] + Methanol (R09725, EC 3.1.1.85). Catalysed by pimeloyl-[acyl-carrier protein] methyl ester esterase: bioH (LAG73_18330).

NAD biosynthesis, tryptophan => quinolinate => NAD (module M00912, partly present):
Step 1: L-Tryptophan <=> L-Formylkynurenine. L-Tryptophan + Oxygen <=> L-Formylkynurenine (R00678, EC 1.13.11.11). Catalysed by tryptophan 2,3-dioxygenase: LAG73_14420.
Step 2: L-Formylkynurenine <=> L-Kynurenine. Reaction R01959.
Step 3: L-Kynurenine <=> 3-Hydroxy-L-kynurenine. L-Kynurenine + Oxygen + NADPH + H+ <=> 3-Hydroxy-L-kynurenine + NADP+ + H2O (R01960, EC 1.14.13.9). Catalysed by kynurenine 3-monooxygenase: LAG73_06405.
Step 4: 3-Hydroxy-L-kynurenine <=> 3-Hydroxyanthranilate. 3-Hydroxy-L-kynurenine + H2O <=> 3-Hydroxyanthranilate + L-Alanine (R02668, EC 3.7.1.3). Catalysed by kynureninase: kynU (LAG73_06410).
Step 5: 3-Hydroxyanthranilate <=> 2-Amino-3-carboxymuconate semialdehyde. 3-Hydroxyanthranilate + Oxygen <=> 2-Amino-3-carboxymuconate semialdehyde (R02665, EC 1.13.11.6). Catalysed by 3-hydroxyanthranilate 3,4-dioxygenase: LAG73_06425.
Step 6: 2-Amino-3-carboxymuconate semialdehyde <=> Quinolinate. Quinolinate + H2O <=> 2-Amino-3-carboxymuconate semialdehyde (R04293). Non-enzymatic.
Step 7: Quinolinate <=> Nicotinate D-ribonucleotide. Reaction R03348 (nadC), as in step 3 of module M00115.
Step 8: Nicotinate D-ribonucleotide <=> Deamino-NAD+. Reaction R03005 (nadD), as in step 4 of module M00115.
Step 9: Deamino-NAD+ <=> NAD+. Reaction R00189 (nadE), as in step 5 of module M00115. Alternatively: Reaction R00257 (LAG73_13590), as in step 5 of module M00115.

Ubiquinone biosynthesis, prokaryotes, chorismate (+ polyprenyl-PP) => ubiquinol (module M00117, partly present):
Step 1: Chorismate <=> 4-Hydroxybenzoate. Reaction R01302.
Step 2: 4-Hydroxybenzoate + all-trans-Polyprenyl diphosphate <=> 4-Hydroxy-3-polyprenylbenzoate. all-trans-Polyprenyl diphosphate + 4-Hydroxybenzoate <=> 4-Hydroxy-3-polyprenylbenzoate + Diphosphate (R05000, EC 2.5.1.39). Catalysed by 4-hydroxybenzoate polyprenyltransferase: ubiA (LAG73_18300).
Step 3: 4-Hydroxy-3-polyprenylbenzoate <=> 2-Polyprenylphenol. 2-Polyprenylphenol + CO2 <=> 4-Hydroxy-3-polyprenylbenzoate (R04985, EC 4.1.1.98). Catalysed by 4-hydroxy-3-polyprenylbenzoate decarboxylase: LAG73_07820.
Step 4: 2-Polyprenylphenol <=> 2-Polyprenyl-6-hydroxyphenol. Reaction R08768.
Step 5: 2-Polyprenyl-6-hydroxyphenol <=> 2-Polyprenyl-6-methoxyphenol. 2-Polyprenyl-6-hydroxyphenol + S-Adenosyl-L-methionine <=> 2-Polyprenyl-6-methoxyphenol + S-Adenosyl-L-homocysteine (R08769, EC 2.1.1.222). Catalysed by 2-polyprenyl-6-hydroxyphenyl methylase / 3-demethylubiquinone-9 3-methyltransferase: ubiG (LAG73_09700).
Step 6: 2-Polyprenyl-6-methoxyphenol <=> 2-Methoxy-6-all-trans-polyprenyl-1,4-benzoquinol. 2-Polyprenyl-6-methoxyphenol + Oxygen <=> 2-Methoxy-6-all-trans-polyprenyl-1,4-benzoquinol + H2O (R12658, EC 1.14.13.-). Catalysed by 2-octaprenyl-6-methoxyphenol hydroxylase: ubiH (LAG73_13070).
